Sphingolipid metabolism in Mycobacterium massiliense str. GO 06
Subsystem of Path2Models BMID000000142760, a genome-scale metabolic model of Mycobacterium massiliense str. GO 06. It holds 2 reactions and 2 genes.
The model assigns no subsystems; reactions are grouped by the KEGG pathway of their KEGG reaction, so a group may be only a fragment of its pathway. Arrows are two-way because the pipeline did not curate directions.

reaction | equation | compartment | EC | gene rule | PMID
MNXR54757_i: Digalactosylceramide galactohydrolase | H2O + lactosyl-N-acylsphingosine ⇌ D-galactosyl-N-acylsphingosine + D-galactopyranose | intracellular | 3.2.1.22 | MYCMA_2389 | -
MNXR6417_i: Sulfatide sulfohydrolase | 2 H(+) + D-galactosyl-N-acylsphingosine + sulfate ⇌ galactosylceramide sulfate + H2O | intracellular | 3.1.6.1, 3.1.6.8 | MYCMA_2391 | -